dTDP-D-desosamine biosynthesis in Phycisphaera mikurensis
Subsystem of Phycisphaera-mikurensis (paromita98/RECONSTRUCTION-OF-GENOME-SCALE-METABOLIC-MODEL), a genome-scale metabolic model of Phycisphaera mikurensis. It holds 3 reactions and 2 genes.

1. dTTP:alpha-D-glucose-1-phosphate thymidylyltransferase (rxn01675_c0), EC 2.7.7.24
   Glucose-1-phosphate + TTP <=> PPi + dTDPglucose  (cytosol)
   Genes: NC_017080_1_479904_480758

2. dTDPglucose 4,6-hydro-lyase (rxn01997_c0), EC 4.2.1.46
   dTDPglucose => H2O + dTDP-4-oxo-6-deoxy-D-glucose  (cytosol)
   Genes: NC_017080_1_462757_463713

3. dTDP-4-amino-4,6-dideoxy-D-galactose:2-oxoglutarate aminotransferase (rxn03066_c0), EC 2.6.1.59
   2-Oxoglutarate + dTDP-4-amino-4,6-dideoxy-D-galactose <=> L-Glutamate + dTDP-4-oxo-6-deoxy-D-glucose  (cytosol)